One subsystem of AGORA2 Escherichia coli p0305293 15, a genome-scale metabolic model of Escherichia coli p0305293 15, version 2.01: 18 reactions and 8 genes.

- L-alanyl-L-aspartate + H2O <-> L-alanine + L-aspartate in the cytosol. Hydrolysis of L-alanyl-L-aspartate (EC 3.4.11.23), encoded by ECP030529315_RS00810 or ECP030529315_RS23670 or ECP030529315_RS12660 or ECP030529315_RS04680 or ECP030529315_RS01200 or ECP030529315_RS04145 or ECP030529315_RS13570 or (ECP030529315_RS23370 or ECP030529315_RS04145). MetaNetX MNXR63966.
- L-alanyl-L-glutamine + H2O <-> L-alanine + L-glutamine in the cytosol. Hydrolysis of L-alanyl-L-glutamine (EC 3.4.11.23), encoded by ECP030529315_RS00810 or ECP030529315_RS23670 or ECP030529315_RS12660 or ECP030529315_RS04680 or ECP030529315_RS01200 or ECP030529315_RS04145 or ECP030529315_RS13570 or (ECP030529315_RS04145 or ECP030529315_RS23370). MetaNetX MNXR63967.
- L-alanyl-L-glutamate + H2O <-> L-alanine + L-glutamate in the cytosol. Hydrolysis of L-alanyl-L-glutamate (EC 3.4.11.23), encoded by ECP030529315_RS00810 or ECP030529315_RS23670 or ECP030529315_RS12660 or ECP030529315_RS04680 or ECP030529315_RS01200 or ECP030529315_RS04145 or ECP030529315_RS13570 or (ECP030529315_RS04145 or ECP030529315_RS23370). MetaNetX MNXR46338.
- L-alanylglycine + H2O <-> L-alanine + Glycine in the cytosol. Hydrolysis of L-alanylglycine (EC 3.4.11.23), encoded by ECP030529315_RS00810 or ECP030529315_RS23670 or ECP030529315_RS12660 or ECP030529315_RS04680 or ECP030529315_RS01200 or ECP030529315_RS04145 or ECP030529315_RS13570 or (ECP030529315_RS23370 or ECP030529315_RS04145). MetaNetX MNXR63968.
- L-alanyl-L-histidine + H2O <-> L-alanine + L-histidine in the cytosol. Hydrolysis of L-alanyl-L-histidine (EC 3.4.11.23), encoded by ECP030529315_RS00810 or ECP030529315_RS23670 or ECP030529315_RS12660 or ECP030529315_RS04680 or ECP030529315_RS01200 or ECP030529315_RS04145 or ECP030529315_RS13570 or (ECP030529315_RS23370 or ECP030529315_RS04145). MetaNetX MNXR63969.
- L-alanyl-L-leucine + H2O <-> L-alanine + L-leucine in the cytosol. Hydrolysis of L-alanyl-L-leucine (EC 3.4.11.23), encoded by ECP030529315_RS00810 or ECP030529315_RS23670 or ECP030529315_RS12660 or ECP030529315_RS04680 or ECP030529315_RS01200 or ECP030529315_RS04145 or ECP030529315_RS13570 or (ECP030529315_RS04145 or ECP030529315_RS23370). MetaNetX MNXR14387.
- L-alanyl-L-threonine + H2O <-> L-alanine + L-threonine in the cytosol. Hydrolysis of L-alanyl-L-threonine (EC 3.4.11.23), encoded by ECP030529315_RS00810 or ECP030529315_RS23670 or ECP030529315_RS12660 or ECP030529315_RS04680 or ECP030529315_RS01200 or ECP030529315_RS04145 or ECP030529315_RS13570 or (ECP030529315_RS04145 or ECP030529315_RS23370). MetaNetX MNXR80879.
- H2O + L-methionyl-L-alanine <-> L-alanine + L-methionine in the cytosol. Hydrolysis of L-methionyl-L-alanine (EC 3.4.11.23), encoded by ECP030529315_RS00810 or ECP030529315_RS23670 or ECP030529315_RS12660 or ECP030529315_RS04680 or ECP030529315_RS01200 or ECP030529315_RS04145 or ECP030529315_RS13570 or (ECP030529315_RS04145 or ECP030529315_RS23370). MetaNetX MNXR80876.
- Glycyl-L-methionine + H2O <-> Glycine + L-methionine in the cytosol. Hydrolysis of Glycyl-L-methionine (EC 3.4.11.23), encoded by ECP030529315_RS00810 or ECP030529315_RS23670 or ECP030529315_RS12660 or ECP030529315_RS04680 or ECP030529315_RS01200 or ECP030529315_RS04145 or ECP030529315_RS13570 or (ECP030529315_RS23370 or ECP030529315_RS04145). MetaNetX MNXR63965.
- Glycyl-L-asparagine + H2O <-> L-asparagine + Glycine in the cytosol. Hydrolysis of Glycyl-L-asparagine (EC 3.4.11.23), encoded by ECP030529315_RS00810 or ECP030529315_RS23670 or ECP030529315_RS12660 or ECP030529315_RS04680 or ECP030529315_RS01200 or ECP030529315_RS04145 or ECP030529315_RS13570 or (ECP030529315_RS04145 or ECP030529315_RS23370). MetaNetX MNXR63971.
- Glycyl-L-aspartate + H2O <-> L-aspartate + Glycine in the cytosol. Hydrolysis of Glycyl-L-aspartate (EC 3.4.11.23), encoded by ECP030529315_RS00810 or ECP030529315_RS23670 or ECP030529315_RS12660 or ECP030529315_RS04680 or ECP030529315_RS01200 or ECP030529315_RS04145 or ECP030529315_RS13570 or (ECP030529315_RS04145 or ECP030529315_RS23370). MetaNetX MNXR63975.
- Glycyl-L-glutamine + H2O <-> L-glutamine + Glycine in the cytosol. Hydrolysis of Glycyl-L-glutamine (EC 3.4.11.23), encoded by ECP030529315_RS00810 or ECP030529315_RS23670 or ECP030529315_RS12660 or ECP030529315_RS04680 or ECP030529315_RS01200 or ECP030529315_RS04145 or ECP030529315_RS13570 or (ECP030529315_RS04145 or ECP030529315_RS23370). MetaNetX MNXR63972.
- Glycyl-L-glutamate + H2O <-> L-glutamate + Glycine in the cytosol. Hydrolysis of Glycyl-L-glutamate (EC 3.4.11.23), encoded by ECP030529315_RS00810 or ECP030529315_RS23670 or ECP030529315_RS12660 or ECP030529315_RS04680 or ECP030529315_RS01200 or ECP030529315_RS04145 or ECP030529315_RS13570 or (ECP030529315_RS04145 or ECP030529315_RS23370). MetaNetX MNXR63973.
- Glycylleucine + H2O <-> Glycine + L-leucine in the cytosol. Hydrolysis of Glycylleucine (EC 3.4.11.2), encoded by ECP030529315_RS00810 or ECP030529315_RS23670 or ECP030529315_RS12660 or ECP030529315_RS04680 or ECP030529315_RS01200 or ECP030529315_RS04145 or ECP030529315_RS13570 or (ECP030529315_RS04145 or ECP030529315_RS23370). MetaNetX MNXR100349.
- Glycylphenylalanine + H2O <-> Glycine + L-phenylalanine in the cytosol. Hydrolysis of Glycylphenylalanine (EC 3.4.11.2), encoded by ECP030529315_RS00810 or ECP030529315_RS23670 or ECP030529315_RS12660 or ECP030529315_RS04680 or ECP030529315_RS01200 or ECP030529315_RS04145 or ECP030529315_RS13570 or (ECP030529315_RS04145 or ECP030529315_RS23370). MetaNetX MNXR100357.
- Glycylproline + H2O <-> Glycine + L-proline in the cytosol. Hydrolysis of Prolylglycine (EC 3.4.13.18), encoded by ECP030529315_RS00810 or ECP030529315_RS23670 or ECP030529315_RS12660 or ECP030529315_RS04680 or ECP030529315_RS01200 or ECP030529315_RS04145 or ECP030529315_RS13570 or (ECP030529315_RS23370 or ECP030529315_RS04145). MetaNetX MNXR100360.
- Glycyl-L-tyrosine + H2O <-> Glycine + L-tyrosine in the cytosol. Hydrolysis of Glycyl-L-tyrosine (EC 3.4.11.23), encoded by ECP030529315_RS00810 or ECP030529315_RS23670 or ECP030529315_RS12660 or ECP030529315_RS04680 or ECP030529315_RS01200 or ECP030529315_RS04145 or ECP030529315_RS13570 or (ECP030529315_RS23370 or ECP030529315_RS04145). MetaNetX MNXR29607.
- Gly-Cys + H2O -> L-cysteine + Glycine in the cytosol. Gly-Cys aminopeptidase, encoded by ECP030529315_RS00810 or ECP030529315_RS23670 or ECP030529315_RS12660 or ECP030529315_RS04680 or ECP030529315_RS01200 or ECP030529315_RS04145 or ECP030529315_RS13570 or (ECP030529315_RS23370 or ECP030529315_RS04145). MetaNetX MNXR29604.

Subsystem: Peptide metabolism